Biosynthesis of secondary metabolites - Pseudomonas fluorescens SBW25 (part 2 of 3)
KEGG pathway pfs01110
Organism: Pseudomonas fluorescens SBW25 (Prokaryotes > Bacteria > other Gammaproteobacteria > Pseudomonas)
Projected from a reference pathway through KEGG orthologs, so not all of it need apply to this organism.

Trehalose biosynthesis, D-glucose-1P => trehalose (module M00565, partly present):
(3) Amylose <=> Starch (R02110, EC 2.4.1.18). Catalysed by 1,4-alpha-glucan branching enzyme: PFLU_2763.
(4) Starch <=> Maltodextrin. Starch + n H2O <=> (n+1) Maltodextrin (R11261, EC 3.2.1.68). Catalysed by isoamylase: PFLU_3369.
(5) Maltodextrin <=> 1-alpha-D-[(1->4)-alpha-D-Glucosyl](n-1)-alpha-D-glucopyranoside (R01824, EC 5.4.99.15). Catalysed by (1->4)-alpha-D-glucan 1-alpha-D-glucosylmutase: PFLU_3367.
(6) 1-alpha-D-[(1->4)-alpha-D-Glucosyl](n-1)-alpha-D-glucopyranoside <=> alpha,alpha-Trehalose. 1-alpha-D-[(1->4)-alpha-D-Glucosyl](n-1)-alpha-D-glucopyranoside + H2O <=> alpha,alpha-Trehalose + Maltodextrin (R11256, EC 3.2.1.141). Catalysed by maltooligosyltrehalose trehalohydrolase: PFLU_3365.

Ornithine-ammonia cycle (module M00978, partly present):
(1) Ammonia <=> L-Glutamine. ATP + L-Glutamate + Ammonia <=> ADP + Orthophosphate + L-Glutamine (R00253, EC 6.3.1.2). Catalysed by glutamine synthetase: glnA (PFLU_0348), PFLU_1514, PFLU_2163, PFLU_2323, PFLU_3065, PFLU_5847, PFLU_5849.
(2) L-Glutamine <=> Carbamoyl phosphate. 2 ATP + L-Glutamine + HCO3- + H2O <=> 2 ADP + Orthophosphate + L-Glutamate + Carbamoyl phosphate (R00575, EC 6.3.5.5). Catalysed by carbamoyl-phosphate synthase large subunit: PFLU_5265; carbamoyl-phosphate synthase small subunit: carA (PFLU_5266).
(3) Carbamoyl phosphate <=> L-Citrulline. Carbamoyl phosphate + L-Ornithine <=> Orthophosphate + L-Citrulline (R01398, EC 2.1.3.3). Catalysed by ornithine carbamoyltransferase: argF (PFLU_1146), PFLU_4892.
(4) L-Citrulline <=> N-(L-Arginino)succinate. ATP + L-Citrulline + L-Aspartate <=> AMP + Diphosphate + N-(L-Arginino)succinate (R01954, EC 6.3.4.5). Catalysed by argininosuccinate synthase: argG (PFLU_1156).
(5) N-(L-Arginino)succinate <=> L-Arginine. N-(L-Arginino)succinate <=> Fumarate + L-Arginine (R01086, EC 4.3.2.1). Catalysed by argininosuccinate lyase: argH (PFLU_5936).
(6) L-Arginine <=> CO2 + Ammonia. Reaction R13308. No gene is listed for this step.

Pantothenate biosynthesis, valine/L-aspartate => pantothenate (module M00119, partly present):
(1) L-Valine <=> 3-Methyl-2-oxobutanoic acid. Reaction R01214 (PFLU_3968), as in step 5 of module M00019.
(2) 3-Methyl-2-oxobutanoic acid <=> 2-Dehydropantoate. 5,10-Methylenetetrahydrofolate + 3-Methyl-2-oxobutanoic acid + H2O <=> Tetrahydrofolate + 2-Dehydropantoate (R01226, EC 2.1.2.11). Catalysed by 3-methyl-2-oxobutanoate hydroxymethyltransferase: PFLU_5241.
(3) 2-Dehydropantoate <=> (R)-Pantoate. (R)-Pantoate + NADP+ <=> 2-Dehydropantoate + NADPH + H+ (R02472, EC 1.1.1.169). Catalysed by 2-dehydropantoate 2-reductase: PFLU_1707, PFLU_4928.
(4) New starting compound: L-Aspartate <=> beta-Alanine. Reaction R00489. No gene is listed for this step.
(5) (R)-Pantoate + beta-Alanine <=> Pantothenate. ATP + (R)-Pantoate + beta-Alanine <=> AMP + Diphosphate + Pantothenate (R02473, EC 6.3.2.1). Catalysed by pantoate--beta-alanine ligase: PFLU_5242.

C10-C20 isoprenoid biosynthesis, bacteria (module M00364, partly present):
(1) Dimethylallyl diphosphate + Isopentenyl diphosphate <=> Geranyl diphosphate. Dimethylallyl diphosphate + Isopentenyl diphosphate <=> Diphosphate + Geranyl diphosphate (R01658, EC 2.5.1.1). Catalysed by geranylgeranyl diphosphate synthase, type II: ispA (PFLU_5461).
(2) Geranyl diphosphate + Isopentenyl diphosphate <=> trans,trans-Farnesyl diphosphate. Geranyl diphosphate + Isopentenyl diphosphate <=> Diphosphate + trans,trans-Farnesyl diphosphate (R02003, EC 2.5.1.10). Catalysed by geranylgeranyl diphosphate synthase, type II: ispA.
(3) trans,trans-Farnesyl diphosphate + Isopentenyl diphosphate <=> Geranylgeranyl diphosphate. trans,trans-Farnesyl diphosphate + Isopentenyl diphosphate <=> Diphosphate + Geranylgeranyl diphosphate (R02061, EC 2.5.1.29). Catalysed by geranylgeranyl diphosphate synthase, type II: ispA.

Further reactions:
- OPC8-CoA <=> trans-2-Enoyl-OPC8-CoA. OPC8-CoA + FAD <=> trans-2-Enoyl-OPC8-CoA + FADH2 (R07888, EC 1.3.3.6). Catalysed by acyl-CoA oxidase: PFLU_3198.
- 3-Oxo-OPC8-CoA <=> OPC6-CoA. OPC6-CoA + Acetyl-CoA <=> CoA + 3-Oxo-OPC8-CoA (R07891, EC 2.3.1.16). Catalysed by acetyl-CoA acyltransferase: faoB (PFLU_1554), PFLU_4316.
- OPC6-CoA <=> trans-2-Enoyl-OPC6-CoA. OPC6-CoA + FAD <=> trans-2-Enoyl-OPC6-CoA + FADH2 (R07892, EC 1.3.3.6). Catalysed by acyl-CoA oxidase: PFLU_3198.
- 3-Oxo-OPC6-CoA <=> OPC4-CoA. OPC4-CoA + Acetyl-CoA <=> CoA + 3-Oxo-OPC6-CoA (R07895, EC 2.3.1.16). Catalysed by acetyl-CoA acyltransferase: faoB, PFLU_4316.
- OPC4-CoA <=> trans-2-Enoyl-OPC4-CoA. OPC4-CoA + FAD <=> trans-2-Enoyl-OPC4-CoA + FADH2 (R07896, EC 1.3.3.6). Catalysed by acyl-CoA oxidase: PFLU_3198.
- 3-Oxo-OPC4-CoA <=> (+)-7-Isojasmonic acid CoA. (+)-7-Isojasmonic acid CoA + Acetyl-CoA <=> CoA + 3-Oxo-OPC4-CoA (R07899, EC 2.3.1.16). Catalysed by acetyl-CoA acyltransferase: faoB, PFLU_4316.
- Acetyl-CoA <=> Acetoacetyl-CoA. 2 Acetyl-CoA <=> CoA + Acetoacetyl-CoA (R00238, EC 2.3.1.16, 2.3.1.9). Catalysed by acetyl-CoA C-acetyltransferase: PFLU_0655, PFLU_2150, PFLU_3028, PFLU_3297, PFLU_3526, PFLU_4662; acetyl-CoA acyltransferase: faoB, PFLU_4316.
- trans-Anhydromevalonate 5-phosphate <=> Isopentenyl phosphate. trans-Anhydromevalonate 5-phosphate <=> Isopentenyl phosphate + CO2 (R12895, EC 4.1.1.126). Catalysed by flavin prenyltransferase: PFLU_5438.
- 1,4-Dihydroxy-2-naphthoyl-CoA <=> 1,4-Dihydroxy-2-naphthoate. 1,4-Dihydroxy-2-naphthoyl-CoA + H2O <=> 1,4-Dihydroxy-2-naphthoate + CoA (R07262, EC 3.1.2.28). Catalysed by 1,4-dihydroxy-2-naphthoyl-CoA hydrolase: PFLU_1844.
- 2-Phosphoglycolate <=> Glycolate. 2-Phosphoglycolate + H2O <=> Glycolate + Orthophosphate (R01334, EC 3.1.3.18). Catalysed by phosphoglycolate phosphatase: PFLU_0046, PFLU_4235, PFLU_4712, PFLU_5562.
- Hydrogen peroxide <=> Oxygen. 2 Hydrogen peroxide <=> Oxygen + 2 H2O (R00009, EC 1.11.1.6). Catalysed by catalase: katE (PFLU_0071), PFLU_3897, katB (PFLU_5339), katA (PFLU_5500).
- Glyoxylate + L-Glutamate <=> 2-Oxoglutarate + Glycine. Glycine + 2-Oxoglutarate <=> Glyoxylate + L-Glutamate (R00372, EC 2.6.1.-). Catalysed by 2-aminoadipate transaminase: PFLU_4353.
- Glycine <=> L-Serine. 5,10-Methylenetetrahydrofolate + Glycine + H2O <=> Tetrahydrofolate + L-Serine (R00945, EC 2.1.2.1). Catalysed by glycine hydroxymethyltransferase: glyA (PFLU_5330), glyA (PFLU_5652).
- Hydroxypyruvate <=> D-Glycerate. D-Glycerate + NAD+ <=> Hydroxypyruvate + NADH + H+ (R01388, EC 1.1.1.29, 1.1.1.81). Catalysed by glycerate dehydrogenase: hprA (PFLU_0920); glyoxylate/hydroxypyruvate/2-ketogluconate reductase: tkrA (PFLU_0968); glyoxylate/hydroxypyruvate reductase: PFLU_4037.
- Hydroxypyruvate <=> D-Glycerate. D-Glycerate + NADP+ <=> Hydroxypyruvate + NADPH + H+ (R01392, EC 1.1.1.79, 1.1.1.81). Catalysed by glyoxylate/hydroxypyruvate/2-ketogluconate reductase: tkrA; glyoxylate/hydroxypyruvate reductase: PFLU_4037.
- Glycine <=> Ammonia. Glycine + Tetrahydrofolate + NAD+ <=> 5,10-Methylenetetrahydrofolate + Ammonia + CO2 + NADH + H+ (R01221, EC 1.4.1.27). Catalysed by glycine cleavage system P protein (glycine dehydrogenase): PFLU_4897; dihydrolipoyl dehydrogenase: lpd (PFLU_1822), PFLU_3967; glycine cleavage system T protein (aminomethyltransferase): PFLU_2330, PFLU_2333, PFLU_4899, gcvT (PFLU_5874); glycine cleavage system H protein: PFLU_4896, gcvH (PFLU_5873).
- Demethylmenaquinol <=> Menaquinol. Demethylmenaquinol + S-Adenosyl-L-methionine <=> Menaquinol + S-Adenosyl-L-homocysteine (R09736, EC 2.1.1.163). Catalysed by demethylmenaquinone methyltransferase / 2-methoxy-6-polyprenyl-1,4-benzoquinol methylase: ubiE.
- 3,4-Dihydroxy-L-phenylalanine <=> 4,5-seco-Dopa. 3,4-Dihydroxy-L-phenylalanine + Oxygen <=> 4,5-seco-Dopa (R08836, EC 1.13.11.-). Catalysed by 4,5-DOPA dioxygenase extradiol: PFLU_1727.
- D-Fructose 6-phosphate <=> D-Mannose 6-phosphate. D-Mannose 6-phosphate <=> D-Fructose 6-phosphate (R00772, EC 5.3.1.8). Catalysed by mannose-1-phosphate guanylyltransferase / mannose-6-phosphate isomerase: algA (PFLU_0979), PFLU_2081.
- D-Mannose 6-phosphate <=> D-Mannose 1-phosphate (R01818, EC 5.4.2.8). Catalysed by phosphomannomutase / phosphoglucomutase: PFLU_5986.
- D-Mannose 1-phosphate <=> GDP-mannose. GTP + D-Mannose 1-phosphate <=> Diphosphate + GDP-mannose (R00885, EC 2.7.7.13). Catalysed by mannose-1-phosphate guanylyltransferase: PFLU_3664; mannose-1-phosphate guanylyltransferase / mannose-6-phosphate isomerase: algA, PFLU_2081.
- L-Galactose <=> L-Galactono-1,4-lactone. L-Galactose + NAD+ <=> L-Galactono-1,4-lactone + NADH + H+ (R07675, EC 1.1.1.122). Catalysed by D-threo-aldose 1-dehydrogenase: PFLU_2568.
- Anthraniloyl-CoA <=> 2-Methylquinolin-4-ol. Anthraniloyl-CoA + 2 Malonyl-CoA <=> 2-Methylquinolin-4-ol + 3 CO2 + 3 CoA (R12049, EC 2.3.1.-). Catalysed by acyl carrier protein: PFLU_0435, PFLU_0436, PFLU_3200, PFLU_4704.
- Indoleglycerol phosphate <=> Indole. Indoleglycerol phosphate <=> Indole + D-Glyceraldehyde 3-phosphate (R02340, EC 4.2.1.20). Catalysed by tryptophan synthase alpha chain: trpA; tryptophan synthase beta chain: trpB.
- L-Methionine <=> S-Adenosyl-L-methionine. Orthophosphate + Diphosphate + S-Adenosyl-L-methionine <=> ATP + L-Methionine + H2O (R00177, EC 2.5.1.6). Catalysed by S-adenosylmethionine synthetase: metK (PFLU_5709).
- L-4-Hydroxyphenylglycine + L-Arginine + L-Serine <=> Nocardicin G. 5 ATP + 3 L-4-Hydroxyphenylglycine + L-Arginine + L-Serine + H2O <=> 5 AMP + 5 Diphosphate + Nocardicin G + L-4-Hydroxyphenylglycyl-L-arginine (R10880). Catalysed by MbtH protein: PFLU_4377.
- L-Arogenate <=> L-Phenylalanine. L-Arogenate <=> L-Phenylalanine + H2O + CO2 (R00691, EC 4.2.1.51, 4.2.1.91). Catalysed by cyclohexadienyl dehydratase: pheC; chorismate mutase / prephenate dehydratase: pheA.
- 3-Dehydroshikimate <=> 3,4-Dihydroxybenzoate. 3-Dehydroshikimate <=> 3,4-Dihydroxybenzoate + H2O (R01627, EC 4.2.1.118). Catalysed by 3-dehydroshikimate dehydratase: PFLU_5367.
- L-Glutamate + L-Cysteine => gamma-L-Glutamyl-L-cysteine. ATP + L-Glutamate + L-Cysteine <=> ADP + Orthophosphate + gamma-L-Glutamyl-L-cysteine (R00894, EC 6.3.2.2). Catalysed by glutamate---cysteine ligase: gshA (PFLU_0256).
- trans,trans-Farnesyl diphosphate <=> di-trans,poly-cis-Undecaprenyl diphosphate. trans,trans-Farnesyl diphosphate + 8 Isopentenyl diphosphate <=> di-trans,poly-cis-Undecaprenyl diphosphate + 8 Diphosphate (R06447, EC 2.5.1.31). Catalysed by undecaprenyl diphosphate synthase: uppS (PFLU_1274).
- trans,trans-Farnesyl diphosphate <=> all-trans-Octaprenyl diphosphate. trans,trans-Farnesyl diphosphate + 5 Isopentenyl diphosphate <=> all-trans-Octaprenyl diphosphate + 5 Diphosphate (R09248, EC 2.5.1.90). Catalysed by octaprenyl-diphosphate synthase: PFLU_5172.
- Acyl-carrier protein + Malonyl-CoA <=> Malonyl-[acyl-carrier protein]. Malonyl-CoA + Acyl-carrier protein <=> CoA + Malonyl-[acyl-carrier protein] (R01626, EC 2.3.1.39). Catalysed by [acyl-carrier-protein] S-malonyltransferase: PFLU_4706.
- Acetyl-CoA <=> Malonyl-CoA. ATP + Acetyl-CoA + HCO3- <=> ADP + Orthophosphate + Malonyl-CoA (R00742, EC 6.4.1.2). Catalysed by acetyl-CoA carboxylase, biotin carboxylase subunit: accC (PFLU_0617), accC (PFLU_1997), PFLU_4024; acetyl-CoA carboxylase carboxyl transferase subunit alpha: accA (PFLU_1286); acetyl-CoA carboxylase carboxyl transferase subunit beta: PFLU_4187; acetyl-CoA carboxylase biotin carboxyl carrier protein: accB (PFLU_0618), PFLU_1996, PFLU_4021, PFLU_4025.
- Acetaldehyde <=> Acetate. Acetaldehyde + NAD+ + H2O <=> Acetate + NADH + H+ (R00710, EC 1.2.1.3). Catalysed by aldehyde dehydrogenase (NAD+): PFLU_4056, PFLU_4112.
- Acetate <=> Acetyl-CoA. ATP + Acetate + CoA <=> AMP + Diphosphate + Acetyl-CoA (R00235, EC 6.2.1.1). Catalysed by acetyl-CoA synthetase: PFLU_2290, PFLU_3213, PFLU_4766, PFLU_5244.
- Propanoyl-CoA + Acetyl-CoA <=> 2-Methylacetoacetyl-CoA. Propanoyl-CoA + Acetyl-CoA <=> CoA + 2-Methylacetoacetyl-CoA (R00927, EC 2.3.1.16). Catalysed by acetyl-CoA acyltransferase: faoB, PFLU_4316.
- cis-beta-D-Glucosyl-2-hydroxycinnamate <=> cis-2-Hydroxycinnamate. cis-beta-D-Glucosyl-2-hydroxycinnamate + H2O <=> cis-2-Hydroxycinnamate + D-Glucose (R04998, EC 3.2.1.21). Catalysed by beta-glucosidase: bglX (PFLU_1399), PFLU_4082.
- Acetaldehyde <=> Acetate. Acetaldehyde + NADP+ + H2O <=> Acetate + NADPH + H+ (R00711, EC 1.2.1.-). Catalysed by aldehyde dehydrogenase: PFLU_5441.
- Malonyl-CoA <=> Dodecanoyl-[acyl-carrier protein]. Malonyl-CoA + Acetyl-CoA <=> Dodecanoyl-[acyl-carrier protein] (R11671). Catalysed by 3-oxoacyl-[acyl-carrier protein] reductase: fabG (PFLU_0421), PFLU_0654, PFLU_1075, PFLU_1076, PFLU_1988, PFLU_1989, PFLU_2093, PFLU_3067, PFLU_3194, PFLU_3283, PFLU_3528, PFLU_4646, PFLU_4705; [acyl-carrier-protein] S-malonyltransferase: PFLU_4706.
- 4-Hydroxybenzoyl-CoA <=> 4-Hydroxybenzoate. 4-Hydroxybenzoyl-CoA + H2O <=> 4-Hydroxybenzoate + CoA (R01301, EC 3.1.2.23). Catalysed by 4-hydroxybenzoyl-CoA thioesterase: PFLU_4912.
- L-Aspartate <=> Oxaloacetate. L-Aspartate + 2-Oxoglutarate <=> Oxaloacetate + L-Glutamate (R00355, EC 2.6.1.1). Catalysed by aspartate aminotransferase: PFLU_2233, PFLU_3176, PFLU_4027, PFLU_4293; aspartate aminotransferase: PFLU_4460.
- Oxaloacetate <=> Phosphoenolpyruvate. ATP + Oxaloacetate <=> ADP + Phosphoenolpyruvate + CO2 (R00341, EC 4.1.1.49). Catalysed by phosphoenolpyruvate carboxykinase (ATP): pckA (PFLU_0267).
- Pyruvate <=> Phosphoenolpyruvate. ATP + Pyruvate + H2O <=> AMP + Phosphoenolpyruvate + Orthophosphate (R00199, EC 2.7.9.2). Catalysed by pyruvate, water dikinase: PFLU_4620.
- Pyruvate <=> Phosphoenolpyruvate. ATP + Pyruvate <=> ADP + Phosphoenolpyruvate (R00200, EC 2.7.1.40). Catalysed by pyruvate kinase: pyk (PFLU_1799), PFLU_4949.
- Pyruvate <=> Acetyl-CoA. Pyruvate + CoA + NAD+ <=> Acetyl-CoA + CO2 + NADH + H+ (R00209, EC 1.2.1.104). Catalysed by pyruvate dehydrogenase E1 component: aceE1 (PFLU_0460), PFLU_3193, PFLU_3920; dihydrolipoyl dehydrogenase: lpd, PFLU_3967; pyruvate dehydrogenase E2 component (dihydrolipoyllysine-residue acetyltransferase): aceF (PFLU_0459).
- 4-Coumarate <=> 4-Hydroxystyrene. 4-Coumarate <=> 4-Hydroxystyrene + CO2 (R02952, EC 4.1.1.102). Catalysed by flavin prenyltransferase: PFLU_5438.
- Feruloyl-CoA <=> 4-Hydroxy-3-methoxyphenyl-beta-hydroxypropanoyl-CoA. Feruloyl-CoA + H2O <=> 4-Hydroxy-3-methoxyphenyl-beta-hydroxypropanoyl-CoA (R05772, EC 4.1.2.61). Catalysed by feruloyl-CoA hydratase/lyase: PFLU_3300.
- 4-Hydroxy-3-methoxyphenyl-beta-hydroxypropanoyl-CoA <=> 4-Hydroxy-3-methoxy-benzaldehyde. 4-Hydroxy-3-methoxyphenyl-beta-hydroxypropanoyl-CoA <=> 4-Hydroxy-3-methoxy-benzaldehyde + Acetyl-CoA (R05773, EC 4.1.2.61). Catalysed by feruloyl-CoA hydratase/lyase: PFLU_3300.
- Dopamine <=> 3,4-Dihydroxyphenylacetaldehyde. Dopamine + H2O + Oxygen <=> 3,4-Dihydroxyphenylacetaldehyde + Ammonia + Hydrogen peroxide (R04300, EC 1.4.3.4). Catalysed by monoamine oxidase: PFLU_4065.
- L-Tyrosine <=> 3-(4-Hydroxyphenyl)pyruvate. L-Tyrosine + 2-Oxoglutarate <=> 3-(4-Hydroxyphenyl)pyruvate + L-Glutamate (R00734, EC 2.6.1.1, 2.6.1.57, 2.6.1.9). Catalysed by aspartate aminotransferase: PFLU_2233, PFLU_3176, PFLU_4027, PFLU_4293; aspartate aminotransferase: PFLU_4460; histidinol-phosphate aminotransferase: PFLU_0897, hisC, PFLU_5135; aromatic-amino-acid transaminase: PFLU_4209.
- Dimethylallyl diphosphate <=> tRNA containing 6-isopentenyladenosine. Dimethylallyl diphosphate + tRNA adenine <=> Diphosphate + tRNA containing 6-isopentenyladenosine (R01122, EC 2.5.1.75). Catalysed by tRNA dimethylallyltransferase: miaA (PFLU_0519).
- Dimethylallyl diphosphate <=> 1-Hydroxy-2-methyl-2-butenyl 4-diphosphate. Dimethylallyl diphosphate + 2 Oxidized ferredoxin + H2O <=> 1-Hydroxy-2-methyl-2-butenyl 4-diphosphate + 2 Reduced ferredoxin + 2 H+ (R08210, EC 1.17.7.4). Catalysed by 4-hydroxy-3-methylbut-2-en-1-yl diphosphate reductase: ispH.
- Menaquinone <=> Menaquinol. Menaquinone + H+ + NADH <=> Menaquinol + NAD+ (R02964, EC 1.6.5.2). Catalysed by NAD(P)H dehydrogenase (quinone): PFLU_2771, PFLU_5457; NAD(P)H dehydrogenase (quinone): PFLU_3783.
- 2,3-Dihydroxybenzoate <=> Enterochelin. 6 ATP + 3 2,3-Dihydroxybenzoate + 3 L-Serine <=> Enterochelin + 6 AMP + 6 Diphosphate (R07644, EC 6.3.2.14). Catalysed by enterobactin synthetase component D / holo-[acyl-carrier protein] synthase: PFLU_4722.
- Phylloquinol <=> Phylloquinone. Phylloquinone + NADH + H+ <=> Phylloquinol + NAD+ (R03816, EC 1.6.5.2). Catalysed by NAD(P)H dehydrogenase (quinone): PFLU_2771, PFLU_5457; NAD(P)H dehydrogenase (quinone): PFLU_3783.
- Diacetyl <=> (S)-Acetoin. Diacetyl + NADH + H+ <=> (S)-Acetoin + NAD+ (R09078, EC 1.1.1.304). Catalysed by meso-butanediol dehydrogenase / (S,S)-butanediol dehydrogenase / diacetyl reductase: PFLU_3730; meso-butanediol dehydrogenase / (S,S)-butanediol dehydrogenase / diacetyl reductase: PFLU_3282.
- L-Valine <=> 3-Methyl-2-oxobutanoic acid. L-Valine + Pyruvate <=> 3-Methyl-2-oxobutanoic acid + L-Alanine (R01215, EC 2.6.1.66). Catalysed by alanine-synthesizing transaminase: PFLU_1731.
- L-Valine <=> 3-Methyl-2-oxobutanoic acid. L-Valine + H2O + NAD+ <=> 3-Methyl-2-oxobutanoic acid + Ammonia + NADH + H+ (R01434, EC 1.4.1.9). Catalysed by leucine dehydrogenase: PFLU_1030.
- L-Isoleucine <=> (S)-3-Methyl-2-oxopentanoic acid. L-Isoleucine + NAD+ + H2O <=> (S)-3-Methyl-2-oxopentanoic acid + Ammonia + NADH + H+ (R02196, EC 1.4.1.9). Catalysed by leucine dehydrogenase: PFLU_1030.
- 2-Oxoglutarate <=> Succinyl-CoA. 2-Oxoglutarate + CoA + NAD+ <=> Succinyl-CoA + CO2 + NADH + H+ (R08549, EC 1.2.1.105). Catalysed by 2-oxoglutarate dehydrogenase E1 component: sucA (PFLU_1820); dihydrolipoyl dehydrogenase: lpd, PFLU_3967; 2-oxoglutarate dehydrogenase E2 component (dihydrolipoamide succinyltransferase): sucB (PFLU_1821).
- L-Glutamate <=> 2-Oxoglutarate. 2 L-Glutamate + NADP+ <=> L-Glutamine + 2-Oxoglutarate + NADPH + H+ (R00114, EC 1.4.1.13). Catalysed by glutamate synthase (NADPH) large chain: gltB (PFLU_0414); glutamate synthase (NADPH) small chain: gltD (PFLU_0415).
- L-Glutamate <=> L-Glutamyl 5-phosphate. ATP + L-Glutamate <=> ADP + L-Glutamyl 5-phosphate (R00239, EC 2.7.2.11). Catalysed by glutamate 5-kinase: PFLU_5168.
- L-Glutamate <=> N-Acetyl-L-glutamate. Acetyl-CoA + L-Glutamate <=> CoA + N-Acetyl-L-glutamate (R00259, EC 2.3.1.1). Catalysed by glutamate N-acetyltransferase / amino-acid N-acetyltransferase: PFLU_4932; amino-acid N-acetyltransferase: argA (PFLU_5862); N-acetylglutamate synthase: PFLU_3627.
- N-Acetyl-L-glutamate <=> N-Acetyl-L-glutamate 5-phosphate. ATP + N-Acetyl-L-glutamate <=> ADP + N-Acetyl-L-glutamate 5-phosphate (R02649, EC 2.7.2.8). Catalysed by acetylglutamate kinase: argB (PFLU_5987).
- L-Glutamate + L-Aspartate 4-semialdehyde <=> 2-Oxoglutarate + L-2,4-Diaminobutanoate (R06977, EC 2.6.1.76). Catalysed by diaminobutyrate-2-oxoglutarate transaminase: PFLU_2198, PFLU_3217, PFLU_4378.
- Uroporphyrinogen I <=> Coproporphyrinogen I. Uroporphyrinogen I <=> Coproporphyrinogen I + 4 CO2 (R04972, EC 4.1.1.37). Catalysed by uroporphyrinogen decarboxylase: hemE.
- Protoporphyrin <=> Magnesium protoporphyrin. ATP + Protoporphyrin + Magnesium cation + H2O <=> ADP + Orthophosphate + Magnesium protoporphyrin + 2 H+ (R03877, EC 6.6.1.1). Catalysed by magnesium chelatase subunit I: PFLU_2671.
- Heme O <=> Heme A. Heme O + H2O + 2 Acceptor <=> Heme A + 2 Reduced acceptor (R07412, EC 1.17.99.9). Catalysed by heme a synthase: PFLU_0065.
- Heme <=> Biliverdin-IX-delta. Heme + 3 Reduced acceptor + 3 Oxygen <=> Biliverdin-IX-delta + CO + Fe2+ + 3 Acceptor + 3 H2O (R11816, EC 1.14.99.58). Catalysed by heme oxygenase (biliverdin-IX-beta and delta-forming): PFLU_4969; heme oxygenase (biliverdin-IX-beta and delta-forming): PFLU_4990.
- 3-Phospho-D-glycerate <=> 3-Phospho-D-glyceroyl phosphate. ATP + 3-Phospho-D-glycerate <=> ADP + 3-Phospho-D-glyceroyl phosphate (R01512, EC 2.7.2.3). Catalysed by phosphoglycerate kinase: pgk (PFLU_5705).
- 3-Phospho-D-glycerate <=> 3-Phosphonooxypyruvate. 3-Phospho-D-glycerate + NAD+ <=> 3-Phosphonooxypyruvate + NADH + H+ (R01513, EC 1.1.1.95). Catalysed by D-3-phosphoglycerate dehydrogenase / 2-oxoglutarate reductase: PFLU_2307, serA (PFLU_5829).
- L-Serine <=> Pyruvate. L-Serine <=> Pyruvate + Ammonia (R00220, EC 4.3.1.17, 4.3.1.19). Catalysed by L-serine dehydratase: sdaA (PFLU_1035), PFLU_4898, sdaA (PFLU_5679); threonine dehydratase: ilvA (PFLU_5823).
- L-Serine <=> O-Phospho-L-serine. O-Phospho-L-serine + H2O <=> L-Serine + Orthophosphate (R00582, EC 3.1.3.3). Catalysed by phosphoserine phosphatase: PFLU_0504, PFLU_0853; phosphoserine / homoserine phosphotransferase: PFLU_4641.
- O-Phospho-L-serine <=> 3-Phosphonooxypyruvate. O-Phospho-L-serine + 2-Oxoglutarate <=> 3-Phosphonooxypyruvate + L-Glutamate (R04173, EC 2.6.1.52). Catalysed by phosphoserine aminotransferase: serC (PFLU_1644).
- L-Serine <=> L-Cysteine. L-Serine + Hydrogen sulfide <=> L-Cysteine + H2O (R00891, EC 4.2.1.22). Catalysed by cystathionine beta-synthase: PFLU_3406.
- L-Serine <=> L-Cystathionine. L-Serine + L-Homocysteine <=> L-Cystathionine + H2O (R01290, EC 4.2.1.22). Catalysed by cystathionine beta-synthase: PFLU_3406.
- L-Cystathionine <=> L-Cysteine. L-Cystathionine + H2O <=> L-Cysteine + Ammonia + 2-Oxobutanoate (R01001, EC 4.4.1.1). Catalysed by cystathionine gamma-lyase: PFLU_3407.
- L-Cystathionine <=> L-Homocysteine. L-Cystathionine + H2O <=> L-Homocysteine + Ammonia + Pyruvate (R01286, EC 4.4.1.13). Catalysed by cysteine-S-conjugate beta-lyase: PFLU_2239; cysteine-S-conjugate beta-lyase: PFLU_2793.
- L-Homocysteine <=> L-Methionine. 5-Methyltetrahydrofolate + L-Homocysteine <=> Tetrahydrofolate + L-Methionine (R00946, EC 2.1.1.13). Catalysed by 5-methyltetrahydrofolate--homocysteine methyltransferase: PFLU_2662.
- 2-(2'-Methylthio)ethylmalic acid <=> 3-(2'-Methylthio)ethylmalic acid (R08620, EC 4.2.1.170). Catalysed by 3-isopropylmalate/(R)-2-methylmalate dehydratase large subunit: leuC, PFLU_4196.
- 2-Oxo-5-methylthiopentanoic acid <=> Homomethionine. 2-Oxo-5-methylthiopentanoic acid + L-Amino acid <=> Homomethionine + 2-Oxo acid (R08622, EC 2.6.1.-). Catalysed by branched-chain amino acid aminotransferase: PFLU_3968.
- L-Homocysteine <=> L-Methionine. 5-Methyltetrahydropteroyltri-L-glutamate + L-Homocysteine <=> Tetrahydropteroyltri-L-glutamate + L-Methionine (R04405, EC 2.1.1.14). Catalysed by 5-methyltetrahydropteroyltriglutamate--homocysteine methyltransferase: PFLU_3570.
- D-Glycerate <=> 2-Phospho-D-glycerate. D-Glycerate + ATP <=> 2-Phospho-D-glycerate + ADP (R08572, EC 2.7.1.165). Catalysed by glycerate 2-kinase: PFLU_3004; glycerate 2-kinase: PFLU_1800.
- 2-Phospho-D-glycerate <=> Phosphoenolpyruvate. 2-Phospho-D-glycerate <=> Phosphoenolpyruvate + H2O (R00658, EC 4.2.1.11). Catalysed by enolase 1/2/3: eno1 (PFLU_1291), eno (PFLU_1903).
- 2-Phospho-D-glycerate <=> 3-Phospho-D-glycerate (R01518, EC 5.4.2.12). Catalysed by 2,3-bisphosphoglycerate-independent phosphoglycerate mutase: gpmI (PFLU_0337).
- Ammonia <=> Carbamoyl phosphate. ATP + Ammonia + HCO3- <=> ADP + Carbamoyl phosphate + H2O (R00150, EC 2.7.2.2). Catalysed by carbamate kinase: PFLU_4893.
- Ammonia <=> L-Glutamine. L-Glutamine + H2O <=> L-Glutamate + Ammonia (R00256, EC 3.5.1.2, 3.5.1.38, 6.3.5.5). Catalysed by glutaminase: PFLU_3587; carbamoyl-phosphate synthase large subunit: PFLU_5265; carbamoyl-phosphate synthase small subunit: carA; glutamin-(asparagin-)ase: PFLU_4161.
- L-Proline <=> (S)-1-Pyrroline-5-carboxylate. L-Proline + NAD+ <=> (S)-1-Pyrroline-5-carboxylate + NADH + H+ (R01248, EC 1.5.1.2). Catalysed by pyrroline-5-carboxylate reductase: PFLU_5764.
- L-Proline <=> (S)-1-Pyrroline-5-carboxylate. L-Proline + NADP+ <=> (S)-1-Pyrroline-5-carboxylate + NADPH + H+ (R01251, EC 1.5.1.2). Catalysed by pyrroline-5-carboxylate reductase: PFLU_5764.
- L-Proline <=> (S)-1-Pyrroline-5-carboxylate. L-Proline + Quinone <=> (S)-1-Pyrroline-5-carboxylate + Hydroquinone (R01253, EC 1.5.5.2). Catalysed by RHH-type transcriptional regulator, proline utilization regulon repressor / proline dehydrogenase / delta 1-pyrroline-5-carboxylate dehydrogenase: putA (PFLU_0451).
- ATP + Glycerol <=> ADP + sn-Glycerol 3-phosphate (R00847, EC 2.7.1.30). Catalysed by glycerol kinase: glpK (PFLU_1142), PFLU_3723.
- Links D-Glyceraldehyde and D-Glycerate. D-Glyceraldehyde + NAD+ + H2O <=> D-Glycerate + NADH + H+ (R01752, EC 1.2.1.3). Catalysed by aldehyde dehydrogenase (NAD+): PFLU_4056, PFLU_4112.
- Links Triacylglycerol and 1,2-Diacyl-sn-glycerol. Triacylglycerol + H2O <=> 1,2-Diacyl-sn-glycerol + Fatty acid (R02250, EC 3.1.1.3). Catalysed by triacylglycerol lipase: lipA (PFLU_0569).
- CDP-diacylglycerol <=> Phosphatidylserine. CDP-diacylglycerol + L-Serine <=> CMP + Phosphatidylserine (R01800, EC 2.7.8.8). Catalysed by CDP-diacylglycerol---serine O-phosphatidyltransferase: PFLU_2917; CDP-diacylglycerol---serine O-phosphatidyltransferase: PFLU_5217.
- Phosphatidylserine <=> Phosphatidylethanolamine. Phosphatidylserine <=> Phosphatidylethanolamine + CO2 (R02055, EC 4.1.1.65). Catalysed by phosphatidylserine decarboxylase: psd (PFLU_0505).
- Phosphatidate <=> CDP-diacylglycerol. CTP + Phosphatidate <=> Diphosphate + CDP-diacylglycerol (R01799, EC 2.7.7.41). Catalysed by phosphatidate cytidylyltransferase: cdsA (PFLU_1275), PFLU_6110.
- CDP-diacylglycerol <=> Phosphatidylcholine. CDP-diacylglycerol + Choline <=> CMP + Phosphatidylcholine (R05794, EC 2.7.8.24). Catalysed by phosphatidylcholine synthase: PFLU_2780.
- Phosphatidate <=> 1-Acyl-sn-glycerol 3-phosphate. Phosphatidate + CoA <=> 1-Acyl-sn-glycerol 3-phosphate + Acyl-CoA (R02241, EC 2.3.1.51). Catalysed by 1-acyl-sn-glycerol-3-phosphate acyltransferase: PFLU_0008, PFLU_4658.
- 1,2-Diacyl-sn-glycerol <=> Phosphatidate. ATP + 1,2-Diacyl-sn-glycerol <=> ADP + Phosphatidate (R02240, EC 2.7.1.107). Catalysed by diacylglycerol kinase (ATP): dgkA (PFLU_1196).
- ADP <=> ATP. ATP + NDP <=> ADP + Nucleoside triphosphate (R00331, EC 2.7.4.6). Catalysed by nucleoside-diphosphate kinase: PFLU_5061.
- L-Glutamate 5-semialdehyde <=> L-Glutamyl 5-phosphate. L-Glutamate 5-semialdehyde + Orthophosphate + NADP+ <=> L-Glutamyl 5-phosphate + NADPH + H+ (R03313, EC 1.2.1.41). Catalysed by glutamate-5-semialdehyde dehydrogenase: proA (PFLU_5427).
- N-Acetyl-L-glutamate 5-semialdehyde <=> N-Acetyl-L-glutamate 5-phosphate. N-Acetyl-L-glutamate 5-semialdehyde + Orthophosphate + NADP+ <=> N-Acetyl-L-glutamate 5-phosphate + NADPH + H+ (R03443, EC 1.2.1.38). Catalysed by N-acetyl-gamma-glutamyl-phosphate reductase: argC (PFLU_5548).
- L-Ornithine <=> Putrescine. L-Ornithine <=> Putrescine + CO2 (R00670, EC 4.1.1.17). Catalysed by ornithine decarboxylase: PFLU_0811.
- L-Ornithine <=> L-Proline. L-Ornithine <=> L-Proline + Ammonia (R00671, EC 4.3.1.12). Catalysed by ornithine cyclodeaminase: PFLU_3970.
- sn-Glycerol 3-phosphate <=> Glycerone phosphate. sn-Glycerol 3-phosphate + NAD+ <=> Glycerone phosphate + NADH + H+ (R00842, EC 1.1.1.94). Catalysed by glycerol-3-phosphate dehydrogenase (NAD(P)+): PFLU_1840.
- sn-Glycerol 3-phosphate <=> Glycerone phosphate. sn-Glycerol 3-phosphate + NADP+ <=> Glycerone phosphate + NADPH + H+ (R00844, EC 1.1.1.94). Catalysed by glycerol-3-phosphate dehydrogenase (NAD(P)+): PFLU_1840.
- sn-Glycerol 3-phosphate <=> Glycerone phosphate. sn-Glycerol 3-phosphate + FAD <=> Glycerone phosphate + FADH2 (R00848, EC 1.1.5.3). Catalysed by glycerol-3-phosphate dehydrogenase: glpD (PFLU_1140).
